One subsystem of SRR9220105.asm1 (Gibbons-Lab/2021_microbiome_course_data), a genome-scale metabolic model of an organism or community that the file does not name: 64 reactions and 81 genes.
The model file names no subsystems; reactions are grouped by the subsystem or pathway that their identifiers have in BiGG, VMH, KEGG or MetaCyc, so a group may be only a fragment of its pathway.

1. 4 aminobutyrate reversible transport in via proton symport
   4-Aminobutanoate [extracellular space] + H+ [extracellular space] → 4-Aminobutanoate [cytosol] + H+ [cytosol]
   Genes: k141_398_158

2. Acetaldehyde reversible transport
   Acetaldehyde [extracellular space] ⇌ Acetaldehyde [cytosol]
   Genes: none (spontaneous)

3. N-acetyl-D-mannosamine transport via PTS
   N-Acetyl-D-mannosamine [extracellular space] + Phosphoenolpyruvate [cytosol] → N-Acetyl-D-mannosamine 6-phosphate [cytosol] + Pyruvate [cytosol]
   Genes: k141_301_87 or k141_399_168

4. Acetate transporter
   Acetate [extracellular space] → Acetate [cytosol]
   Genes: k141_250_177

5. 2 oxoglutarate reversible transport via symport
   2-Oxoglutarate [extracellular space] + H+ [extracellular space] → 2-Oxoglutarate [cytosol] + H+ [cytosol]
   Genes: k141_399_1 or k141_423_5

6. L alanine reversible transport via proton symport
   L-Alanine [extracellular space] + H+ [extracellular space] → L-Alanine [cytosol] + H+ [cytosol]
   Genes: k141_250_180 or k141_276_53 or k141_401_219

7. Alanine-Sodium symporter
   L-Alanine [extracellular space] + Sodium [extracellular space] → L-Alanine [cytosol] + Sodium [cytosol]
   Genes: k141_250_180 or k141_276_53 or k141_56_152

8. L arganine reversible transport via proton symport
   L-Arginine [extracellular space] + H+ [extracellular space] → L-Arginine [cytosol] + H+ [cytosol]
   Genes: k141_301_104 or k141_401_219 or k141_77_11

9. ARGtiDF
   L-Arginine [extracellular space] ⇌ L-Arginine [cytosol]
   Genes: k141_56_152

10. Benzoate transport (diffusion)
   Benzoate [extracellular space] ⇌ Benzoate [cytosol]
   Genes: none (spontaneous)

11. Choline transport via proton symport
   Choline [extracellular space] + H+ [extracellular space] → Choline [cytosol] + H+ [cytosol]
   Genes: k141_278_97 or k141_5_102 or k141_77_178

12. CO2 transporter via diffusion
   CO2 [extracellular space] ⇌ CO2 [cytosol]
   Genes: k141_401_236 (can also be spontaneous)

13. L cysteine reversible transport via proton symport
   L-Cysteine [extracellular space] + H+ [extracellular space] → L-Cysteine [cytosol] + H+ [cytosol]
   Genes: k141_278_24

14. Cytidine transport in via sodium symport
   Cytidine [extracellular space] + Sodium [extracellular space] → Cytidine [cytosol] + Sodium [cytosol]
   Genes: k141_401_211 or k141_401_5

15. Deoxyadenosine transport in via proton symport
   Deoxyadenosine [extracellular space] + H+ [extracellular space] → Deoxyadenosine [cytosol] + H+ [cytosol]
   Genes: k141_401_211 or k141_401_5

16. Deoxycytidine transport in via proton symport
   Deoxycytidine [extracellular space] + H+ [extracellular space] → Deoxycytidine [cytosol] + H+ [cytosol]
   Genes: k141_401_211 or k141_401_214 or k141_401_5

17. Deoxyguanosine transport in via proton symport
   Deoxyguanosine [extracellular space] + H+ [extracellular space] → Deoxyguanosine [cytosol] + H+ [cytosol]
   Genes: k141_401_5

18. Deoxyinosine transport in via proton symport
   Deoxyinosine [extracellular space] + H+ [extracellular space] → Deoxyinosine [cytosol] + H+ [cytosol]
   Genes: k141_401_5

19. Deoxyribose transport via ABC system
   ATP [cytosol] + Deoxyribose [extracellular space] + H2O [cytosol] → ADP [cytosol] + Deoxyribose [cytosol] + H+ [cytosol] + Phosphate [cytosol]
   Genes: k141_160_196 and k141_160_197 and k141_160_198 and k141_160_199

20. Deoxyuridine transport in via proton symport
   Deoxyuridine [extracellular space] + H+ [extracellular space] → Deoxyuridine [cytosol] + H+ [cytosol]
   Genes: k141_401_211 or k141_401_5

21. D lactate transport via proton symport
   H+ [extracellular space] + D-Lactate [extracellular space] → H+ [cytosol] + D-Lactate [cytosol]
   Genes: k141_420_88

22. Ethanolamine transport via diffusion  extracellular
   Ethanolamine [extracellular space] ⇌ Ethanolamine [cytosol]
   Genes: k141_399_142

23. Iron  II  transport
   Fe2+ [extracellular space] → Fe2+ [cytosol]
   Genes: k141_335_35 or k141_459_64 or k141_56_112 or k141_56_12

24. Formate transport via diffusion
   Formate [cytosol] → Formate [extracellular space]
   Genes: k141_401_264

25. Fructose transport via PEP:Pyr PTS (f6p generating)
   D-Fructose [extracellular space] + Phosphoenolpyruvate [cytosol] → D-Fructose 6-phosphate [cytosol] + Pyruvate [cytosol]
   Genes: k141_401_208 or (k141_278_116 and k141_420_244) or (k141_414_21 and k141_414_22) or (k141_112_4 and k141_112_5 and k141_112_6) or (k141_112_4 and k141_401_208 and k141_420_246) or (k141_112_5 and k141_112_6 and k141_276_288 and k141_420_243) or (k141_276_289 and k141_278_114 and k141_278_116 and k141_420_244)

26. Fumarate transport via proton symport (2 H)
   Fumarate [extracellular space] + 2 H+ [extracellular space] → Fumarate [cytosol] + 2 H+ [cytosol]
   Genes: k141_4_12

27. D-glucose transport in via proton symport
   D-Glucose [extracellular space] + H+ [extracellular space] → D-Glucose [cytosol] + H+ [cytosol]
   Genes: k141_160_125 or k141_398_21

28. L glutamine reversible transport via proton symport
   L-Glutamine [extracellular space] + H+ [extracellular space] → L-Glutamine [cytosol] + H+ [cytosol]
   Genes: k141_401_219

29. Glyceraldehyde facilitated diffusion
   D-Glyceraldehyde [extracellular space] ⇌ D-Glyceraldehyde [cytosol]
   Genes: k141_401_236 or k141_459_77

30. Glycolate transport via proton symport, reversible
   Glycolate [extracellular space] + H+ [extracellular space] → Glycolate [cytosol] + H+ [cytosol]
   Genes: k141_160_50 or k141_420_88

31. Glycerol transport via channel
   Glycerol [cytosol] ⇌ Glycerol [extracellular space]
   Genes: k141_401_236 or k141_459_77

32. Glycine reversible transport via proton symport
   Glycine [extracellular space] + H+ [extracellular space] → Glycine [cytosol] + H+ [cytosol]
   Genes: k141_250_180 or k141_276_53 or k141_335_53 or k141_401_219

33. Glycine transport via sodium symport
   Glycine [extracellular space] + Sodium [extracellular space] → Glycine [cytosol] + Sodium [cytosol]
   Genes: k141_250_180

34. Guanine transport
   Guanine [extracellular space] ⇌ Guanine [cytosol]
   Genes: k141_77_25

35. Guanine reversible transport via proton symport
   Guanine [extracellular space] + H+ [extracellular space] → Guanine [cytosol] + H+ [cytosol]
   Genes: k141_160_110 or k141_160_158

36. H2O transport via diffusion
   H2O [extracellular space] ⇌ H2O [cytosol]
   Genes: k141_160_125 or k141_401_236 or k141_459_77 (can also be spontaneous)

37. Hypoxanthine reversible transport via proton symport
   H+ [extracellular space] + Hypoxanthine [extracellular space] → H+ [cytosol] + Hypoxanthine [cytosol]
   Genes: k141_160_110 or k141_160_158

38. L lysine reversible transport via proton symport
   H+ [extracellular space] + L-Lysine [extracellular space] → H+ [cytosol] + L-Lysine [cytosol]
   Genes: k141_401_219

39. LYStiDF
   L-Lysine [extracellular space] ⇌ L-Lysine [cytosol]
   Genes: k141_401_219 or k141_56_152

40. L lactate reversible transport via proton symport
   H+ [extracellular space] + L-Lactate [extracellular space] → H+ [cytosol] + L-Lactate [cytosol]
   Genes: k141_160_50 or k141_301_152 or k141_420_88

41. Maltotetraose transport via ABC system, EC 3.6.3
   ATP [cytosol] + H2O [cytosol] + Maltotetraose [extracellular space] → ADP [cytosol] + H+ [cytosol] + Maltotetraose [cytosol] + Phosphate [cytosol]
   Genes: k141_276_251 and k141_276_252 and k141_276_253

42. Maltose transport in via proton symport
   H+ [extracellular space] + Maltose [extracellular space] → H+ [cytosol] + Maltose [cytosol]
   Genes: k141_250_143

43. Malate transport via proton symport (2 H)
   2 H+ [extracellular space] + L-Malate [extracellular space] → 2 H+ [cytosol] + L-Malate [cytosol]
   Genes: k141_4_12

44. D mannose transport in via proton symport
   H+ [extracellular space] + D-Mannose [extracellular space] → H+ [cytosol] + D-Mannose [cytosol]
   Genes: k141_250_143 or k141_276_254 or k141_420_47

45. Sodium transport (uniport)
   Sodium [extracellular space] → Sodium [cytosol]
   Genes: k141_160_125 or k141_276_215

46. Sodium proton antiporter  HNA is 11
   H+ [extracellular space] + Sodium [cytosol] → H+ [cytosol] + Sodium [extracellular space]
   Genes: k141_250_171 or k141_276_215 or k141_31_2 or k141_401_106 or k141_77_20

47. Ammonia reversible transport
   Ammonium [extracellular space] ⇌ Ammonium [cytosol]
   Genes: k141_459_77 or k141_77_46

48. Nmntp
   H+ [extracellular space] + NMN [extracellular space] → H+ [cytosol] + NMN [cytosol]
   Genes: k141_5_355

49. Phosphate reversible transport via symport
   H+ [extracellular space] + Phosphate [extracellular space] → H+ [cytosol] + Phosphate [cytosol]
   Genes: k141_398_51 or k141_420_108

50. Pantothenate reversible transport via proton symport
   H+ [extracellular space] + (R)-Pantothenate [extracellular space] → H+ [cytosol] + (R)-Pantothenate [cytosol]
   Genes: k141_276_213

51. L proline reversible transport via proton symport
   H+ [extracellular space] + L-Proline [extracellular space] → H+ [cytosol] + L-Proline [cytosol]
   Genes: k141_229_8 or k141_276_174 or k141_399_1 or k141_401_374 or k141_420_369 or k141_77_95

52. Na+/Proline-L symporter
   Sodium [extracellular space] + L-Proline [extracellular space] → Sodium [cytosol] + L-Proline [cytosol]
   Genes: k141_401_374

53. Pyruvate transport in via proton symport
   H+ [extracellular space] + Pyruvate [extracellular space] → H+ [cytosol] + Pyruvate [cytosol]
   Genes: k141_229_8

54. Spermidine transport in via proton antiport
   H+ [extracellular space] + Spermidine [cytosol] → H+ [cytosol] + Spermidine [extracellular space]
   Genes: k141_406_2

55. Succinate transport via proton symport
   H+ [extracellular space] + Succinate [extracellular space] → H+ [cytosol] + Succinate [cytosol]
   Genes: k141_276_130 or k141_423_5 or k141_4_12

56. Thymidine transport in via sodium symport
   Sodium [extracellular space] + Thymidine [extracellular space] → Sodium [cytosol] + Thymidine [cytosol]
   Genes: k141_401_211 or k141_401_5

57. Thymine reversible transport via facilated diffusion
   Thymine [extracellular space] ⇌ Thymine [cytosol]
   Genes: k141_77_25

58. Uracil transport via facilated diffusion
   Uracil [extracellular space] ⇌ Uracil [cytosol]
   Genes: k141_399_92 or k141_77_25

59. Urea transport via facilitate diffusion
   Urea [extracellular space] ⇌ Urea [cytosol]
   Genes: k141_160_125 or k141_401_236 or k141_459_77

60. Uridine transport in via proton symport
   H+ [extracellular space] + Uridine [extracellular space] → H+ [cytosol] + Uridine [cytosol]
   Genes: k141_401_211 or k141_401_214 or k141_401_5

61. D xylose reversible transport
   D-Xylose [extracellular space] ⇌ D-Xylose [cytosol]
   Genes: k141_160_101 or (k141_278_114 and k141_278_116 and k141_420_251)

62. Ornithine transport via diffusion
   Ornithine [extracellular space] ⇌ Ornithine [cytosol]
   Genes: k141_56_152

63. Putrescine/ornithine antiporter
   Ornithine [cytosol] + Putrescine [extracellular space] ⇌ Ornithine [extracellular space] + Putrescine [cytosol]
   Genes: k141_276_127

64. Orntithine reversible transport in via proton symport
   H+ [extracellular space] + Ornithine [extracellular space] → H+ [cytosol] + Ornithine [cytosol]
   Genes: k141_401_219

Genes: k141_398_158, k141_301_87, k141_399_168, k141_250_177, k141_399_1, k141_423_5, k141_250_180, k141_276_53, k141_401_219, k141_56_152, k141_301_104, k141_77_11, k141_278_97, k141_5_102, k141_77_178, k141_401_236, k141_278_24, k141_401_211, k141_401_5, k141_401_214, k141_160_196, k141_160_197, k141_160_198, k141_160_199, k141_420_88, k141_399_142, k141_335_35, k141_459_64, k141_56_112, k141_56_12, k141_401_264, k141_401_208, k141_278_116, k141_420_244, k141_414_21, k141_414_22, k141_112_4, k141_112_5, k141_112_6, k141_420_246, k141_276_288, k141_420_243, k141_276_289, k141_278_114, k141_4_12, k141_160_125, k141_398_21, k141_459_77, k141_160_50, k141_335_53, k141_77_25, k141_160_110, k141_160_158, k141_301_152, k141_276_251, k141_276_252, k141_276_253, k141_250_143, k141_276_254, k141_420_47, k141_276_215, k141_250_171, k141_31_2, k141_401_106, k141_77_20, k141_77_46, k141_5_355, k141_398_51, k141_420_108, k141_276_213, k141_229_8, k141_276_174, k141_401_374, k141_420_369, k141_77_95, k141_276_127, k141_406_2, k141_276_130, k141_399_92, k141_160_101, k141_420_251

Subsystem: Transport, extracellular